SRR9220434.asm1 (Gibbons-Lab/2021_microbiome_course_data): Glyoxylate and dicarboxylate metabolism
Organism: an organism or community that the file does not name
4 reactions and 3 genes.
The model file names no subsystems; reactions are grouped by the subsystem or pathway that their identifiers have in BiGG, VMH, KEGG or MetaCyc, so a group may be only a fragment of its pathway.

1. 2-dehydro-3-deoxy-phosphogluconate aldolase, EC 4.1.3.16, 4.1.3.42
   4 Hydroxy 2 oxoglutarate <-> Glyoxylate + Pyruvate  (cytosol)
   Rhea 18169, 18170; KEGG R00470; MetaNetX MNXR97219

2. Glyoxylate oxidase
   Glyoxylate + H2O + NAD+ -> 2 H+ + NADH + Oxalate  (cytosol)
   Genes: k141_16_143
   MetaNetX MNXR100304

3. Serine-glyoxilate aminotransferase, EC 2.6.1.45
   Glyoxylate + L-Serine <-> Glycine + Hydroxypyruvate  (cytosol)
   Rhea 19125, 19126; KEGG R00588; MetaNetX MNXR104361

4. (3R)-3-Hydroxybutanoyl-CoA hydro-lyase, EC 4.2.1.55
   (R)-3-Hydroxybutyryl-CoA <-> Crotonoyl-CoA + H2O  (cytosol)
   Genes: k141_5_217 or k141_5_218
   MetaNetX MNXR94890